AGORA2 Escherichia coli KTE66: Phenylalanine metabolism
Organism: Escherichia coli KTE66
33 reactions and 39 genes.

1. 3-hydroxycinnamate hydroxylase, EC 1.14.13.-
   3-hydroxycinnamic acid + H+ + NADH + O2 → 2,3-dihydroxicinnamic acid + H2O + NAD+  (cytosol)
   Genes: A1U5_RS20135

2. 2,3-dihydroxycinnamate 1,2-dioxygenase, EC 1.13.11.16
   2,3-dihydroxicinnamic acid + O2 → H+ + 2-hydroxy-6-ketononatrienedioate  (cytosol)
   Genes: A1U5_RS20130

3. 2-hydroxy-6-ketononotrienedioate hydrolase, EC 3.7.1.14
   H2O + 2-hydroxy-6-ketononatrienedioate → Fumarate + H+ + 2-Oxopent-4-enoate  (cytosol)
   Genes: A1U5_RS20125

4. 2-oxopent-4-enoate hydratase, EC 4.2.1.80
   H2O + 2-Oxopent-4-enoate → 4-Hydroxy-2-oxopentanoate  (cytosol)
   Genes: WP_001558683.1 or A1U5_RS20120

5. 4-hydroxy-2-oxopentanoate aldolase, EC 4.1.3.39
   4-Hydroxy-2-oxopentanoate → Acetaldehyde + Pyruvate  (cytosol)
   Genes: (WP_001558684.1 or A1U5_RS20110) or (A1U5_RS20110 or WP_001558684.1)

6. 3-(3-hydroxy-phenyl)propionate hydroxylase, EC 1.14.13.-
   3-(3-hydroxy-phenyl)propionate + H+ + NADH + O2 → 3-(2,3-Dihydroxyphenyl)propanoate + H2O + NAD+  (cytosol)
   Genes: A1U5_RS20135

7. 2,3-dihydroxypheylpropionate 1,2-dioxygenase, EC 1.13.11.16
   3-(2,3-Dihydroxyphenyl)propanoate + O2 → H+ + 2-Hydroxy-6-oxonona-2,4-diene-1,9-dioate  (cytosol)
   Genes: A1U5_RS20130

8. 2-hydroxy-6-ketonona-2,4-dienedioic acid hydrolase, EC 3.7.1.-
   H2O + 2-Hydroxy-6-oxonona-2,4-diene-1,9-dioate → H+ + 2-Oxopent-4-enoate + Succinate  (cytosol)
   Genes: A1U5_RS20125

9. 3-deoxy-D-arabino-heptulosonate 7-phosphate synthetase, EC 4.1.2.15
   D-Erythrose 4-phosphate + H2O + Phosphoenolpyruvate → 2-Dehydro-3-deoxy-D-arabino-heptonate 7-phosphate + phosphate  (cytosol)
   Genes: unknown gene and (A1U5_RS13575 or A1U5_RS08600 or A1U5_RS18115) and unknown gene

10. 3-dehydroquinate synthase, EC 4.2.3.4
   2-Dehydro-3-deoxy-D-arabino-heptonate 7-phosphate → 3-Dehydroquinate + phosphate  (cytosol)
   Genes: WP_000439850.1 or A1U5_RS03880

11. 3-dehydroquinate dehydratase, irreversible, EC 4.2.1.10
   3-Dehydroquinate → 3-Dehydroshikimate + H2O  (cytosol)
   Genes: A1U5_RS13635

12. shikimate dehydrogenase, EC 1.1.1.25
   3-Dehydroshikimate + H+ + NADPH ⇌ NADP+ + Shikimate  (cytosol)
   Genes: A1U5_RS04395 or A1U5_RS13640 or WP_001560011.1 or WP_000383469.1

13. shikimate:NAD+ 3-oxidoreductase
   NAD+ + Shikimate ⇌ 3-Dehydroshikimate + H+ + NADH  (cytosol)
   Genes: WP_000383469.1

14. shikimate kinase, EC 2.7.1.71
   ATP + Shikimate → ADP + H+ + Shikimate 5-phosphate  (cytosol)
   Genes: 1182673.3.4165_1.peg

15. 3-phosphoshikimate 1-carboxyvinyltransferase, EC 2.5.1.19
   Phosphoenolpyruvate + Shikimate 5-phosphate ⇌ 5-O-(1-Carboxyvinyl)-3-phosphoshikimate + phosphate  (cytosol)
   Genes: 1182673.3.1324.peg

16. chorismate synthase, EC 4.2.3.5
   5-O-(1-Carboxyvinyl)-3-phosphoshikimate → chorismate + phosphate  (cytosol)
   Genes: 1182673.3.2840_9.peg

17. chorismate mutase, EC 5.4.99.5
   chorismate → Prephenate  (cytosol)
   Genes: 1182673.3.3152_10_13.peg or 1182673.3.3153_10_23.peg

18. L-arogenate aminotransferase
   L-Arogenate + 2-Oxoglutarate ⇌ L-glutamate + Prephenate  (cytosol)
   Genes: A1U5_RS05325 or WP_001297164.1

19. Phenylalanine Transaminase, EC 2.6.1.1, 2.6.1.42, 2.6.1.5, 2.6.1.57, 2.6.1.58, 2.6.1.9
   2-Oxoglutarate + L-phenylalanine ⇌ L-glutamate + keto-phenylpyruvate  (cytosol)
   Genes: 1182673.3.1344_21.peg or 1182673.3.1873_21.peg or 1182673.3.2483_20.peg or 1182673.3.283_21.peg or 1182673.3.3250_21.peg or 1182673.3.4864_16.peg

20. L-arogenate:2-oxoglutarate aminotransferase, EC 2.6.1.57
   L-Arogenate + Oxaloacetate ⇌ L-aspartate + Prephenate  (cytosol)
   Genes: 1182673.3.1344_21.peg or 1182673.3.1873_21.peg or 1182673.3.2483_20.peg or 1182673.3.283_21.peg or 1182673.3.3250_21.peg or 1182673.3.4864_16.peg

21. prephenate dehydratase, EC 4.2.1.51
   H+ + Prephenate → CO2 + H2O + keto-phenylpyruvate  (cytosol)
   Genes: 1182673.3.3152_10_13.peg

22. L-quinate:NADP+ 3-oxidoreductase
   NADP+ + Quinate ⇌ 3-Dehydroquinate + H+ + NADPH  (cytosol)
   Genes: WP_000383469.1

23. Quinate:NAD+ 5-oxidoreductase
   NAD+ + Quinate ⇌ 3-Dehydroquinate + H+ + NADH  (cytosol)
   Genes: WP_000383469.1

24. Melilotate 3-monooxygenase, EC 1.14.13.4
   H+ + Melilotate + NADH + O2 → 3-(2,3-Dihydroxyphenyl)propanoate + H2O + NAD+  (cytosol)
   Genes: A1U5_RS20135

25. Phenylacetate Coenzyme A Ligase, EC 6.2.1.30
   ATP + CoA + phenylacetate → AMP + phenylacetyl-CoA(4-) + Diphosphate  (cytosol)

26. predicted multicomponent oxygenase/reductase subunit for phenylacetic acid degradation, EC 1.14.13.149
   H2O + O2 + phenylacetyl-CoA(4-) → cis-dihydrodiol derivative of phenylacetyl-CoA  (cytosol)

27. Beta-ketoadipyl-CoA thiolase, EC 2.3.1.16
   CoA + cis-dihydrodiol derivative of phenylacetyl-CoA + H2O → Acetyl-CoA + 3-hydroxyadipyl-CoA  (cytosol)

28. L-Phenylalanine Carboxy-Lyase, EC 4.1.1.28, 4.1.1.53
   H+ + L-phenylalanine → CO2 + 2-phenylethanamine  (cytosol)
   Genes: WP_001005579.1 or A1U5_RS00995

29. Phenylpropanoate Dioxygenase, EC 1.14.12.19
   H+ + NADH + O2 + Phenylpropanoate → cis-3-(3-carboxyethyl)-3,5-cyclohexadiene-1,2-diol + NAD+  (cytosol)
   Genes: A1U5_RS08900 or A1U5_RS08895 or (A1U5_RS08880 and A1U5_RS08890)

30. 2,3-dihydroxyphenylpropionate dehydrogenase, EC 1.3.1.87
   cis-3-(3-carboxyethyl)-3,5-cyclohexadiene-1,2-diol + NAD+ → 3-(2,3-Dihydroxyphenyl)propanoate + H+ + NADH  (cytosol)
   Genes: A1U5_RS08885

31. L-Phenylalanine ammonia-lyase
   L-phenylalanine ⇌ trans-Cinnamate + Ammonium  (cytosol)
   Genes: WP_001316209.1 or A1U5_RS26145

32. Cinnamate dioxygenase, EC 1.14.12.19, 1.14.12.-
   trans-Cinnamate + H+ + NADH + O2 → cis-3-(3-carboxyethenyl)-3,5-cyclohexadiene-1,2-diol + NAD+  (cytosol)
   Genes: A1U5_RS08900 or A1U5_RS08895

33. 2,3-dihydroxycinnamate dehydrogenase, EC 1.3.1.87
   cis-3-(3-carboxyethenyl)-3,5-cyclohexadiene-1,2-diol + NAD+ → 2,3-dihydroxicinnamic acid + H+ + NADH  (cytosol)
   Genes: A1U5_RS08885

Genes: A1U5_RS20135, 1182673.3.3152_10_13.peg, 1182673.3.3153_10_23.peg, 1182673.3.2840_9.peg, A1U5_RS08900, A1U5_RS08895, A1U5_RS13575, A1U5_RS08600, A1U5_RS18115, A1U5_RS08885, A1U5_RS20130, WP_000439850.1, A1U5_RS03880, A1U5_RS13635, A1U5_RS20125, WP_001558684.1, A1U5_RS20110, A1U5_RS05325, WP_001297164.1, 1182673.3.1344_21.peg, 1182673.3.1873_21.peg, 1182673.3.2483_20.peg, 1182673.3.283_21.peg, 1182673.3.3250_21.peg, 1182673.3.4864_16.peg, WP_001558683.1, A1U5_RS20120, WP_001005579.1, A1U5_RS00995, A1U5_RS08880, A1U5_RS08890, 1182673.3.1324.peg, WP_001316209.1, A1U5_RS26145, WP_000383469.1, A1U5_RS04395, A1U5_RS13640, WP_001560011.1, 1182673.3.4165_1.peg